Chlorocyclohexane and chlorobenzene degradation in Streptococcus pyogenes NZ131
Subsystem of 471876.6 (emmamglass/PATHGENN), a genome-scale metabolic model of Streptococcus pyogenes NZ131. It holds 5 reactions and 3 genes.
The model file names no subsystems; reactions are grouped by the subsystem or pathway that their identifiers have in BiGG, VMH, KEGG or MetaCyc, so a group may be only a fragment of its pathway.
Gene identifiers with a prefix, such as too:C7K38_03785, appear to be sequence matches in KEGG and can belong to other species.

1. rxn03706 (rxn03706_c), EC 1.13.11.2
   4-Chlorocatechol + O2 => 5-Chloro-2-hydroxymuconic semialdehyde + H+  (cytosol)
   Genes: too:C7K38_03785 or soz:Spy49_1740

2. 1,3,4,6-Tetrachloro-1,4-cyclohexadiene chlorohydrolase (rxn20040_c), EC 3.8.1.5
   1,3,4,6-Tetrachloro-1,4-cyclohexadiene + H2O <=> H+ + Cl- + 2,4,5-Trichloro-2,5-cyclohexadiene-1-ol  (cytosol)
   Genes: dia:Dtpsy_1592

3. LINB2-RXN (rxn20041_c), EC 3.8.1.5
   2,4,5-Trichloro-2,5-cyclohexadiene-1-ol + H2O <=> 2,5-Dichloro-2,5-cyclohexadiene-1,4-diol + H+ + Cl-  (cytosol)
   Genes: dia:Dtpsy_1592

4. beta-hexachlorocyclohexane halidohydrolase (rxn07484_c), EC 3.8.1.5
   beta-BHC + H2O <=> beta-2,3,4,5,6-Pentachlorocyclohexanol + H+ + Cl-  (cytosol)
   Genes: dia:Dtpsy_1592

5. beta-2,3,4,5,6-Pentachlorocyclohexanol halidohydrolase (rxn07485_c), EC 3.8.1.5
   H2O + beta-2,3,4,5,6-Pentachlorocyclohexanol <=> beta-2,3,5,6-Tetrachloro-1,4-cyclohexanediol + H+ + Cl-  (cytosol)
   Genes: dia:Dtpsy_1592